AGORA2 Escherichia coli KTE72: Glycine, serine, alanine, and threonine metabolism
Organism: Escherichia coli KTE72
24 reactions and 46 genes.

1. O3-Acetyl-L-serine acetate-lyase (adding 3,4-dihydroxypyridin-1-yl) (ALSAR)
   3,4-Dihydroxypyridine + O-Acetyl-L-serine <-> 3-(3,4-Dihydroxypyridin-1-yl)-L-alanine + Acetate + 2 H+  (cytosol)
   Genes: WP_000066002.1 or A1UG_RS05195

2. aspartate kinase, irreversible (ASPKi)
   L-aspartate + ATP -> 4-Phospho-L-aspartate + ADP  (cytosol)
   Genes: 1182679.3.4474.peg or 1182679.3.4568.peg or 1182679.3.54.peg

3. aspartate-semialdehyde dehydrogenase (ASAD), EC 1.2.1.11
   L-Aspartate 4-semialdehyde + NADP+ + phosphate <-> 4-Phospho-L-aspartate + H+ + NADPH  (cytosol)
   Genes: 1182679.3.3939_2.peg

4. Choline sulfate sulfohydrolase (CHOLSH), EC 3.1.6.6
   Choline sulfate + H2O -> Choline + H+ + sulfate  (cytosol)
   Genes: A1UG_RS01525

5. choline dehydrogenase (CHOLD), EC 1.1.1.-, 1.1.1.1
   Choline + NAD+ -> betaine aldehyde + H+ + NADH  (cytosol)
   Genes: (A1UG_RS19350 or WP_001159126.1) or (WP_001058819.1 or A1UG_RS17850 or A1UG_RS01995 or A1UG_RS21065 or A1UG_RS14560 or A1UG_RS13690 or A1UG_RS00490 or WP_000234751.1 or WP_001519241.1 or A1UG_RS19280 or WP_000737378.1)

6. betaine-aldehyde dehydrogenase (BETALDHx), EC 1.2.1.8
   betaine aldehyde + H2O + NAD+ -> glycine betaine + 2 H+ + NADH  (cytosol)
   Genes: A1UG_RS19345

7. betaine-aldehyde dehydrogenase (BETALDHy), EC 1.2.1.8
   betaine aldehyde + H2O + NADP+ -> glycine betaine + 2 H+ + NADPH  (cytosol)
   Genes: A1UG_RS19345

8. homoserine dehydrogenase (NADH) (HSDx), EC 1.1.1.3
   L-homoserine + NAD+ <-> L-Aspartate 4-semialdehyde + H+ + NADH  (cytosol)
   Genes: 1182679.3.4474_1.peg or 1182679.3.54_1.peg

9. homoserine dehydrogenase (NADPH) (HSDy), EC 1.1.1.3
   L-homoserine + NADP+ <-> L-Aspartate 4-semialdehyde + H+ + NADPH  (cytosol)
   Genes: 1182679.3.4474.peg or 1182679.3.54.peg

10. homoserine kinase (HSK), EC 2.7.1.39
   ATP + L-homoserine -> ADP + H+ + O-phosphonato-L-homoserine(2-)  (cytosol)
   Genes: 1182679.3.55_6.peg

11. Threonine Synthase (THRS), EC 4.2.3.1
   H2O + O-phosphonato-L-homoserine(2-) -> phosphate + L-threonine  (cytosol)
   Genes: 1182679.3.56.peg

12. Threonine aldolase (THRAi)
   L-threonine -> Acetaldehyde + Glycine  (cytosol)
   Genes: 1182679.3.916.peg

13. glycine-cleavage complex (GCCa), EC 1.4.4.2
   Glycine + H+ + Lipoylprotein -> S-Aminomethyldihydrolipoylprotein + CO2  (cytosol)
   Genes: A1UG_RS05570

14. glycine cleavage complex (GCCb), EC 2.1.2.10
   S-Aminomethyldihydrolipoylprotein + 5,6,7,8-Tetrahydrofolate -> Dihydrolipolprotein + 5,10-Methylenetetrahydrofolate + Ammonium  (cytosol)
   Genes: (A1UG_RS05565 and A1UG_RS05560) or (WP_001028626.1 or A1UG_RS08385)

15. glycine-cleavage complex (GCCc), EC 1.8.1.4
   Dihydrolipolprotein + NAD+ -> H+ + Lipoylprotein + NADH  (cytosol)
   Genes: A1UG_RS23345 or (A1UG_RS05570 and A1UG_RS05565) or (unknown gene and A1UG_RS05565 and unknown gene)

16. Glycine Hydroxymethyltransferase, Reversible (GHMT2r), EC 2.1.2.1
   L-serine + 5,6,7,8-Tetrahydrofolate <-> Glycine + H2O + 5,10-Methylenetetrahydrofolate  (cytosol)
   Genes: 1182679.3.2862.peg

17. glycine C-acetyltransferase (GLYAT), EC 2.3.1.29
   Acetyl-CoA + Glycine <-> L-2-amino-3-oxobutanoic acid + CoA  (cytosol)
   Genes: 1182679.3.3466_5.peg or 1182679.3.4137_4.peg

18. L-threonine dehydrogenase (THRD), EC 1.1.1.103
   NAD+ + L-threonine -> L-2-amino-3-oxobutanoic acid + H+ + NADH  (cytosol)
   Genes: 1182679.3.4136.peg

19. L-Threonine Deaminase (THRD_L), EC 4.3.1.19
   L-threonine -> 2-Oxobutanoate + Ammonium  (cytosol)
   Genes: 1182679.3.3622_2.peg or 1182679.3.4287_3.peg

20. O-carbamoyl-L-serine ammonia-lyase (decarboxylating; pyruvate-forming) (OCSERAL)
   H2O + H+ + O-Carbamoyl-L-serine <-> CO2 + 2 Ammonium + Pyruvate  (cytosol)
   Genes: WP_000626404.1

21. 3-Phospho-D-glycerateNAD+ 2-oxidoreductase (PGCDr), EC 1.1.1.95
   3-Phospho-D-glycerate + NAD+ <-> 3-phosphonatooxypyruvate(3-) + H+ + NADH  (cytosol)
   Genes: 1182679.3.1179.peg or 1182679.3.3280.peg

22. Phosphoserine Transaminase (PSERT), EC 2.6.1.52
   3-phosphonatooxypyruvate(3-) + L-glutamate -> 2-Oxoglutarate + O-Phospho-L-serine  (cytosol)
   Genes: 1182679.3.959_2.peg

23. Phosphoserine Phosphatase (L-Serine) (PSP_L), EC 3.1.3.3
   H2O + O-Phospho-L-serine -> phosphate + L-serine  (cytosol)
   Genes: 1182679.3.2872_6.peg or 1182679.3.35_4.peg

24. d_Serine deaminase (SERD_D), EC 4.3.1.18
   D-serine -> Ammonium + Pyruvate  (cytosol)
   Genes: WP_000426396.1 or A1UG_RS08930